Glycolysis / Gluconeogenesis in Streptococcus pneumoniae TCH8431/19A
Subsystem of 525381.4 (emmamglass/PATHGENN), a genome-scale metabolic model of Streptococcus pneumoniae TCH8431/19A. It holds 28 reactions and 40 genes.
The model file names no subsystems; reactions are grouped by the subsystem or pathway that their identifiers have in BiGG, VMH, KEGG or MetaCyc, so a group may be only a fragment of its pathway.
Identifiers like spd:SPD_1025 are KEGG genes, often of other species, which seem to stand in for this genome's matching genes.

reaction | equation | compartment | EC | gene rule | PMID
Enzyme N6-(Dihydrolipoyl)Lysine:Nad+ Oxidoreductase; Dihydrolipoyl Dehydrogenase | Dihydrolipoamide-E + NAD <=> Enzyme N6-(lipoyl)lysine + NADH + H+ | cytosol | 1.8.1.4 | spd:SPD_1025 | -
Aldose 1-epimerase | D-Glucose <=> beta-D-Glucose | cytosol | 5.1.3.3 | snt:SPT_0103 or ssv:SSU98_0443 | -
Glucokinase | beta-D-Glucose + ATP <=> beta-D-Glucose 6-phosphate + ADP + H+ | cytosol | 2.7.1.1, 2.7.1.2 | cbe:Cbei_4565 or snt:SPT_0692 or fmo:C4N19_01680 or myl:C3E77_01360 or sui:SSUJS14_0202 | -
Salicin 6-phosphate glucohydrolase | Salicin-6P + H2O <=> Saligenin + beta-D-Glucose 6-phosphate | cytosol | 3.2.1.86 | snt:SPT_0608 or sof:NCTC11214_02786 or sjj:SPJ_2027 or snt:SPT_0751 or spd:SPD_0247 | -
Arbutin 6-phosphate glucohydrolase | Arbutin-6P + H2O <=> Quinol + beta-D-Glucose 6-phosphate | cytosol | 3.2.1.86 | snt:SPT_0608 or sof:NCTC11214_02786 or sjj:SPJ_2027 or snt:SPT_0751 or spd:SPD_0247 | -
Glucose-6-Phosphate Isomerase | D-glucose-6-phosphate <=> beta-D-Glucose 6-phosphate | cytosol | 5.1.3.15, 5.3.1.9 | snc:HMPREF0837_10068 | -
Glucose-6-Phosphate Isomerase | beta-D-Glucose 6-phosphate <=> D-fructose-6-phosphate | cytosol | 5.3.1.9 | snc:HMPREF0837_10068 | -
Alpha-D-Glucose-1-Phosphate Phosphohydrolase | H2O + Glucose-1-phosphate => Phosphate + ALPHA-D-GLUCOSE | cytosol | 3.1.3.10 | snt:SPT_1884 | -
ATP:alpha-D-glucose 6-phosphotransferase | ALPHA-D-GLUCOSE + ATP <=> 6-O-phosphonato-alpha-D-glucopyranose + ADP + H+ | cytosol | 2.7.1.1, 2.7.1.2 | cbe:Cbei_4565 or snt:SPT_0692 or fmo:C4N19_01680 or myl:C3E77_01360 or sui:SSUJS14_0202 | -
Protein-N(pai)-phosphohistidine:sugar N(pai)-phosphotransferase | Protein N-pros-phosphohistidine + ALPHA-D-GLUCOSE <=> Protein histidine + 6-O-phosphonato-alpha-D-glucopyranose | cytosol | 2.7.1.69 | snt:SPT_1622 | -
Protein-N(pai)-phosphohistidine:sugar N(pai)-phosphotransferase | Ursin + Protein N-pros-phosphohistidine <=> Arbutin-6P + Protein histidine | cytosol | 2.7.1.69 | cbei:LF65_00757 | -
Protein-N(pai)-phosphohistidine:sugar N(pai)-phosphotransferase | Salicin + Protein N-pros-phosphohistidine <=> Salicin-6P + Protein histidine | cytosol | 2.7.1.69 | cbei:LF65_00757 | -
RXN-6182 | 6-O-phosphonato-alpha-D-glucopyranose <=> 6-O-phosphonato-beta-D-fructofuranose | cytosol | 5.3.1.9 | snc:HMPREF0837_10068 | -
6-phosphofructokinase | ATP + 6-O-phosphonato-beta-D-fructofuranose <=> 1,6-di-O-phosphonato-beta-D-fructofuranose + ADP + H+ | cytosol | 2.7.1.11 | spnn:T308_06120 | -
1,6-Diphosphofructose aldolase | 1,6-di-O-phosphonato-beta-D-fructofuranose <=> Glycerone-phosphate + Glyceraldehyde3-phosphate | cytosol | 4.1.2.13 | spn:SP_0605 | -
Triosephosphate Isomerase | Glyceraldehyde3-phosphate <=> Glycerone-phosphate | cytosol | 5.3.1.1 | spn:SP_1574 | -
D-glyceraldehyde 3-phosphate:NADP+ oxidoreductase | H2O + NADP + Glyceraldehyde3-phosphate <=> NADPH + 2 H+ + 3-Phosphoglycerate | cytosol | 1.2.1.9 | snt:SPT_1165 | -
3-PGK | 3-Phosphoglycerate + ATP <=> 1,3-Bisphospho-D-glycerate + ADP | cytosol | 2.7.2.3 | dsd:GD606_04755 or spw:SPCG_0477 | -
3-phosphoglyceraldehyde dehydrogenase | NAD + Phosphate + Glyceraldehyde3-phosphate <=> NADH + H+ + 1,3-Bisphospho-D-glycerate | cytosol | 1.2.1.12, 1.2.1.59 | sjj:SPJ_2020 | -
2-Phospho-D-glycerate 2,3-phosphomutase | 3-Phosphoglycerate <=> 2-Phospho-D-glycerate | cytosol | 5.4.2.1, 5.4.2.11, 5.4.2.12 | spw:SPCG_1628 | -
14-3-2-protein | 2-Phospho-D-glycerate <=> H2O + Phosphoenolpyruvate | cytosol | 4.2.1.11 | spn:SP_1128 | -
ATP:pyruvate 2-O-phosphotransferase | ADP + Phosphoenolpyruvate + H+ <=> ATP + Pyruvate | cytosol | 2.7.1.40 | snt:SPT_1302 | -
pyruvate dehydrogenase E1 component alpha subunit | Pyruvate + TPP + H+ => 2-Hydroxyethyl-ThPP + CO2 | cytosol | 1.2.4.1, 2.2.1.6, 4.1.1.1 | spn:SP_1164 or spn:SP_0445 or spn:SP_1163 or spn:SP_0446 | -
2-(alpha-Hydroxyethyl)thiamine diphosphate:lipoamide | Lipoamide + 2-Hydroxyethyl-ThPP <=> TPP + S-Acetyldihydrolipoamide | cytosol | 1.2.4.1 | spn:SP_1164 or spn:SP_1163 | -
DIHYDLIPACETRANS-RXN | Acetyl-CoA + Dihydrolipoamide <=> CoA + S-Acetyldihydrolipoamide | cytosol | 2.3.1.12 | snt:SPT_1188 | -
(S)-Lactate:NAD+ oxidoreductase | L-Lactate + NAD <=> NADH + Pyruvate + H+ | cytosol | 1.1.1.27 | spn:SP_1220 | -
ALCOHOL-DEHYDROG-RXN | Ethanol + NAD <=> NADH + H+ + Acetaldehyde | cytosol | 1.1.1.1, 1.1.1.71 | spn:SP_1855 or spd:SPD_1834 or sne:SPN23F02730 or snd:MYY_2077 or std:SPPN_10495 | -
Phosphoglucomutase | Glucose-1-phosphate <=> D-glucose-6-phosphate | cytosol | 5.4.2.2, 5.4.2.5 | salx:SALLE_v1c03860 or sjj:SPJ_1399 | -